Galactose Degradation/Leloir Pathway (SMP0429421)

Organism: Neisseria mucosa ATCC 25996
Category: Metabolite Pathway / Metabolic
Propagated by homology from SMP0000903

Description:
The degradation of galactose, also known as Leloir pathway, requires 3 main enzymes once Beta-D-galactose has been converted to galactose through an Aldose-1-epimerase. These are: galactokinase , galactose-1-phosphate uridylyltransferase and UDP-glucose 4-epimerase. Beta-D-galactose can be uptaken from the environment through a galactose proton symporter. It can also be produced by lactose degradation involving a lactose permease to uptake lactose from the environment and a beta-galactosidase to turn lactose into Beta-D-galactose. Galactose is degraded through the following process: Beta-D-galactose is introduced into the cytoplasm through a galactose proton symporter, or it can be synthesized from an alpha lactose that is introduced into the cytoplasm through a lactose permease. Alpha lactose interacts with water through a beta-galactosidase resulting in a beta-D-glucose and beta-D-galactose. Beta-D-galactose is isomerized into D-galactose. D-Galactose undergoes phosphorylation through a galactokinase, hence producing galactose 1 phosphate. On the other side of the pathway, a gluose-1-phosphate (product of the interaction of alpha-D-glucose 6-phosphate with a phosphoglucomutase resulting in a alpha-D-glucose-1-phosphate, an isomer of Glucose 1-phosphate, or an isomer of Beta-D-glucose 1-phosphate) interacts with UTP and a hydrogen ion in order to produce a uridine diphosphate glucose. This is followed by the interaction of galactose-1-phosphate with an established amount of uridine diphosphate glucose through a galactose-1-phosphate uridylyltransferase, which in turn output a glucose-1-phosphate and a uridine diphosphate galactose. The glucose -1-phosphate is transformed into a uridine diphosphate glucose through UTP--glucose-1-phosphate uridylyltransferase. The product, uridine diphosphate glucose, can undergo a reversible reaction in which it can be turned into uridine diphosphategalactose through an UDP-glucose 4-epimerase, and so the cycle can keep going as long as more lactose or galactose is imported into the cell.